Cardiolipin Biosynthesis CL(i-13:0/14:0/i-22:0/a-25:0) (SMP0231636)

Organism: Homo sapiens
Category: Metabolite Pathway / Metabolic

Reactions among these elements:
1. Dihydroxyacetone phosphate + NADH => Glycerol 3-phosphate + NAD; catalysed by Glycerol-3-phosphate dehydrogenase [NAD(+)], cytoplasmic (GPD1)
2. Isotridecanoyl-CoA + Glycerol 3-phosphate => Coenzyme A + LysoPA(i-13:0/0:0); catalysed by Glycerol-3-phosphate acyltransferase (GPAM)

Proteins:
Glycerol-3-phosphate dehydrogenase [NAD(+)], cytoplasmic (GPD1, P21695); 1-Acyl-sn-glycerol-3-phosphate acyltransferase epsilon (AGPAT5, Q9NUQ2); Phosphatidate cytidylyltransferase 2 (CDS2, O95674); CDP-diacylglycerol--glycerol-3-phosphate 3-phosphatidyltransferase, mitochondrial (PGS1, Q32NB8); Phosphatidylglycerophosphatase and protein-tyrosine phosphatase 1 (PTPMT1, Q8WUK0); Cardiolipin synthase (CRLS1, Q9UJA2); Glycerol-3-phosphate acyltransferase

Genes in the diagram:
GPAM

Metabolites:
CDP-DG(i-22:0/a-25:0); Coenzyme A; Cytidine monophosphate; Cytidine triphosphate; Dihydroxyacetone phosphate; Glycerol 3-phosphate; Hydrogen Ion; Isotridecanoyl-CoA; LysoPA(i-13:0/0:0); NAD; NADH; PG(16:0/16:0); Phosphate; Pyrophosphate; Tetradecanoyl-CoA ; Water

Summary:
Cardiolipin (CL) is an important component of the inner mitochondrial membrane where it constitutes about 20% of the total lipid composition. It is essential for the optimal function of numerous enzymes that are involved in mitochondrial energy metabolism (Wikipedia). Cardiolipin biosynthesis occurs mainly in the mitochondria, but there also exists an alternative synthesis route for CDP-diacylglycerol that takes place in the endoplasmic reticulum. This second route may supplement this pathway. All membrane-localized enzymes are coloured dark green in the image. First, dihydroxyacetone phosphate (or glycerone phosphate) from glycolysis is used by the cytosolic enzyme glycerol-3-phosphate dehydrogenase [NAD(+)] to synthesize sn-glycerol 3-phosphate. Second, the mitochondrial outer membrane enzyme glycerol-3-phosphate acyltransferase esterifies an acyl-group to the sn-1 position of sn-glycerol 3-phosphate to form 1-acyl-sn-glycerol 3-phosphate (lysophosphatidic acid or LPA). Third, the enzyme 1-acyl-sn-glycerol-3-phosphate acyltransferase converts LPA into phosphatidic acid (PA or 1,2-diacyl-sn-glycerol 3-phosphate) by esterifying an acyl-group to the sn-2 position of the glycerol backbone. PA is then transferred to the inner mitochondrial membrane to continue cardiolipin synthesis. Fourth, magnesium-dependent phosphatidate cytidylyltransferase catalyzes the conversion of PA into CDP-diacylglycerol. Fifth, CDP-diacylglycerol--glycerol-3-phosphate 3-phosphatidyltransferase synthesizes phosphatidylglycerophosphate (PGP). Sixth, phosphatidylglycerophosphatase and protein-tyrosine phosphatase dephosphorylates PGP to form phosphatidylglycerol (PG). Last, cardiolipin synthase catalyzes the synthesis of cardiolipin by transferring a phosphatidyl group from a second CDP-diacylglycerol to PG. It requires a divalent metal cation cofactor.

References:
PMID 16678169, PMID 21173190, PMID 22409430, PMID 18238778, PMID 16460752, PMID 24549054, PMID 7772607, PMID 14702039, PMID 17974005